87883.148 (emmamglass/ProbioticsAndWomensHealth): Valine, leucine and isoleucine biosynthesis
Organism: Burkholderia multivorans
18 reactions and 21 genes.
The model file names no subsystems; reactions are grouped by the subsystem or pathway that their identifiers have in BiGG, VMH, KEGG or MetaCyc, so a group may be only a fragment of its pathway.
Identifiers like bcn:Bcen_1653 are KEGG genes, often of other species, which seem to stand in for this genome's matching genes.

- 2 Pyruvate + H+ -> CO2 + (2S)-2-hydroxy-2-methyl-3-oxobutanoate in the cytosol. (S)-2-acetolactate pyruvate-lyase (carboxylating) (EC 2.2.1.6, 4.1.3.18), encoded by bcn:Bcen_1653 or bmul:NP80_264 or bmu:Bmul_4950 or bmul:NP80_4022 or bmk:DM80_2699 or bmul:NP80_4618 or rub:GBA63_11955.
- NADPH + H+ + (2S)-2-hydroxy-2-methyl-3-oxobutanoate <-> (2R)-2,3-dihydroxy-3-methylbutanoate + NADP in the cytosol. (R)-2,3-Dihydroxy-3-methylbutanoate:NADP+ oxidoreductase (isomerizing) (EC 1.1.1.86), encoded by bmul:NP80_2384.
- (2R)-2,3-dihydroxy-3-methylbutanoate -> H2O + 3-Methyl-2-oxobutanoate in the cytosol. (R)-2,3-Dihydroxy-3-methylbutanoate hydro-lyase (EC 4.2.1.9), encoded by bmul:NP80_2606 or bmk:DM80_3616.
- H2O + Acetyl-CoA + 3-Methyl-2-oxobutanoate -> CoA + H+ + 2-Isopropylmalate in the cytosol. 2-Isopropylmalate Synthase (EC 2.3.3.13, 4.1.3.12), encoded by puf:UFO1_2312 or bmul:NP80_2929 or bmul:NP80_2381 or rgn:RGna_03835.
- 2-Isopropylmalate <-> H2O + 2-Isopropylmaleate in the cytosol. Isopropylmalate Isomerase (EC 4.2.1.33), encoded by cnc:CNE_1c15700 or bmul:NP80_3939 or bmul:NP80_3940.
- 3-Isopropylmalate <-> 2-Isopropylmaleate + H2O in the cytosol. Isopropylmalate Isomerase (EC 4.2.1.33), encoded by cnc:CNE_1c15700 or bmul:NP80_3939 or bmul:NP80_3940.
- Pyruvate + L-Valine <-> L-Alanine + 3-Methyl-2-oxobutanoate in the cytosol. Valine--Pyruvate Aminotransferase (EC 2.6.1.66), encoded by bmj:BMULJ_01825 or lhk:LHK_02491.
- (2S)-2-hydroxy-2-methyl-3-oxobutanoate <-> 2-Oxo-3-hydroxyisovalerate in the cytosol. (S)-2-Acetolactate methylmutase (EC 1.1.1.86, 5.4.99.3), encoded by bmul:NP80_2384.
- NADP + 2,3-Dihydroxy-isovalerate <-> NADPH + H+ + 2-Oxo-3-hydroxyisovalerate in the cytosol. (R)-2,3-Dihydroxy-3-methylbutanoate:NADP+ oxidoreductase (EC 1.1.1.86), encoded by bmul:NP80_2384.
- 2,3-Dihydroxy-3-methylvalerate + NADP <-> NADPH + H+ + (R)-3-Hydroxy-3-methyl-2-oxopentanoate in the cytosol. (R)-2,3-Dihydroxy-3-methylpentanoate:NADP+ oxidoreductase (EC 1.1.1.86), encoded by bmul:NP80_2384.
- 2-Aceto-2-hydroxybutanoate <-> (R)-3-Hydroxy-3-methyl-2-oxopentanoate in the cytosol. (S)-2-Aceto-2-hydroxybutanoate:NADP+ oxidoreductase (isomerizing) (EC 1.1.1.86, 5.4.99.3), encoded by bmul:NP80_2384.
- D-Citramalate <-> H2O + Citraconate in the cytosol. (R)-2-Methylmalate Hydro-Lyase (EC 4.2.1.35), encoded by cnc:CNE_1c15700 or bmul:NP80_3939 or bmul:NP80_3940.
- Citraconate + H2O <-> D-erythro-3-Methylmalate in the cytosol. 2-methylmaleate hydratase, encoded by cnc:CNE_1c15700 or bmul:NP80_3939 or bmul:NP80_3940.
- NAD + D-erythro-3-Methylmalate -> NADH + CO2 + 2-Oxobutyrate in the cytosol. (2R,3S)-3-methylmalate:NAD+ oxidoreductase (EC 1.1.1.85), encoded by bcen:DM39_3967.
- Pyruvate + H+ + 2-Oxobutyrate <-> CO2 + 2-Aceto-2-hydroxybutanoate in the cytosol. Acetolactate Synthase (EC 2.2.1.6), encoded by bcn:Bcen_1653 or bmul:NP80_264 or bmu:Bmul_4950 or bmul:NP80_4022 or bmk:DM80_2699 or bmul:NP80_4618 or rub:GBA63_11955.
- NAD + 3-Isopropylmalate <-> 2-isopropyl-3-oxosuccinate + NADH + H+ in the cytosol. (2R,3S)-3-isopropylmalate:NAD+ oxidoreductase (EC 1.1.1.85), encoded by bcen:DM39_3967.
- L-Isoleucine + H2O + NAD <-> 3MOP + NADH + NH3 + H+ in the cytosol. L-Isoleucine:NAD+ oxidoreductase(deaminating) (EC 1.4.1.9), encoded by ase:ACPL_4325.
- 2,3-Dihydroxy-3-methylvalerate -> H2O + 3MOP in the cytosol. Dihydroxy-Acid Dehydratase (EC 4.2.1.9), encoded by bmul:NP80_2606 or bmk:DM80_3616.